Arachidonic acid metabolism in Homo sapiens
Subsystem of blankName (saracardoso/Metabolic_Models), a genome-scale metabolic model of Homo sapiens. It holds 118 reactions and 107 genes.

reaction | equation | compartment | EC | gene rule | PMID
MAR00931 | arachidonate + H+ + NADPH + O2 → 7-HETE + H2O + NADP+ | cytosol | 1.14.14.1 | CYP3A43 or CYP2D6 or CYP3A5 or CYP2C18 or CYP2E1 or CYP2J2 or CYP19A1 or CYP1B1 or CYP2C9 or CYP2C8 or CYP1A1 or CYP1A2 or CYP4B1 or CYP2U1 or CYP3A4 or CYP3A7 or CYP2C19 or CYP2S1 or CYP4F11 or CYP4Z1 or CYP4F12 or CYP4X1 or CYP4F8 or CYP2B6 or CYP2F1 or CYP2A13 or CYP2A7 or CYP2A6 or CYP3A7-CYP3A51P | -
MAR00932 | arachidonate + H+ + NADPH + O2 → 8-HETE + H2O + NADP+ | cytosol | 1.14.14.1 | CYP3A43 or CYP2D6 or CYP3A5 or CYP2C18 or CYP2E1 or CYP2J2 or CYP19A1 or CYP1B1 or CYP2C9 or CYP2C8 or CYP1A1 or CYP1A2 or CYP4B1 or CYP2U1 or CYP3A4 or CYP3A7 or CYP2C19 or CYP2S1 or CYP4F11 or CYP4Z1 or CYP4F12 or CYP4X1 or CYP4F8 or CYP2B6 or CYP2F1 or CYP2A13 or CYP2A7 or CYP2A6 or CYP3A7-CYP3A51P | -
MAR00933 | arachidonate + H+ + NADPH + O2 → 9-HETE + H2O + NADP+ | cytosol | 1.14.14.1 | CYP3A43 or CYP2D6 or CYP3A5 or CYP2C18 or CYP2E1 or CYP2J2 or CYP19A1 or CYP1B1 or CYP2C9 or CYP2C8 or CYP1A1 or CYP1A2 or CYP4B1 or CYP2U1 or CYP3A4 or CYP3A7 or CYP2C19 or CYP2S1 or CYP4F11 or CYP4Z1 or CYP4F12 or CYP4X1 or CYP4F8 or CYP2B6 or CYP2F1 or CYP2A13 or CYP2A7 or CYP2A6 or CYP3A7-CYP3A51P | -
MAR00934 | arachidonate + H+ + NADPH + O2 → 10-HETE + H2O + NADP+ | cytosol | 1.14.14.1 | CYP3A43 or CYP2D6 or CYP3A5 or CYP2C18 or CYP2E1 or CYP2J2 or CYP19A1 or CYP1B1 or CYP2C9 or CYP2C8 or CYP1A1 or CYP1A2 or CYP4B1 or CYP2U1 or CYP3A4 or CYP3A7 or CYP2C19 or CYP2S1 or CYP4F11 or CYP4Z1 or CYP4F12 or CYP4X1 or CYP4F8 or CYP2B6 or CYP2F1 or CYP2A13 or CYP2A7 or CYP2A6 or CYP3A7-CYP3A51P | - Closed in the default model.
MAR00935 | arachidonate + H+ + NADPH + O2 → 11-HETE + H2O + NADP+ | cytosol | 1.14.14.1 | CYP3A43 or CYP2D6 or CYP3A5 or CYP2C18 or CYP2E1 or CYP2J2 or CYP19A1 or CYP1B1 or CYP2C9 or CYP2C8 or CYP1A1 or CYP1A2 or CYP4B1 or CYP2U1 or CYP3A4 or CYP3A7 or CYP2C19 or CYP2S1 or CYP4F11 or CYP4Z1 or CYP4F12 or CYP4X1 or CYP4F8 or CYP2B6 or CYP2F1 or CYP2A13 or CYP2A7 or CYP2A6 or CYP3A7-CYP3A51P | -
MAR00936 | arachidonate + H+ + NADPH + O2 → 13-HETE + H2O + NADP+ | cytosol | 1.14.14.1 | CYP3A43 or CYP2D6 or CYP3A5 or CYP2C18 or CYP2E1 or CYP2J2 or CYP19A1 or CYP1B1 or CYP2C9 or CYP2C8 or CYP1A1 or CYP1A2 or CYP4B1 or CYP2U1 or CYP3A4 or CYP3A7 or CYP2C19 or CYP2S1 or CYP4F11 or CYP4Z1 or CYP4F12 or CYP4X1 or CYP4F8 or CYP2B6 or CYP2F1 or CYP2A13 or CYP2A7 or CYP2A6 or CYP3A7-CYP3A51P | -
MAR00937 | arachidonate + H+ + NADPH + O2 → 16(R)-HETE + H2O + NADP+ | cytosol | 1.14.14.1 | CYP3A43 or CYP2D6 or CYP3A5 or CYP2C18 or CYP2E1 or CYP2J2 or CYP19A1 or CYP1B1 or CYP2C9 or CYP2C8 or CYP1A1 or CYP1A2 or CYP4B1 or CYP2U1 or CYP3A4 or CYP3A7 or CYP2C19 or CYP2S1 or CYP4F11 or CYP4Z1 or CYP4F12 or CYP4X1 or CYP4F8 or CYP2B6 or CYP2F1 or CYP2A13 or CYP2A7 or CYP2A6 | -
MAR00938 | arachidonate + H+ + NADPH + O2 → 17-HETE + H2O + NADP+ | cytosol | 1.14.14.1 | CYP3A43 or CYP2D6 or CYP3A5 or CYP2C18 or CYP2E1 or CYP2J2 or CYP19A1 or CYP1B1 or CYP2C9 or CYP2C8 or CYP1A1 or CYP1A2 or CYP4B1 or CYP2U1 or CYP3A4 or CYP3A7 or CYP2C19 or CYP2S1 or CYP4F11 or CYP4Z1 or CYP4F12 or CYP4X1 or CYP4F8 or CYP2B6 or CYP2F1 or CYP2A13 or CYP2A7 or CYP2A6 or CYP3A7-CYP3A51P | -
MAR00939 | arachidonate + H+ + NADPH + O2 → 18-HETE + H2O + NADP+ | cytosol | 1.14.14.1 | CYP3A43 or CYP2D6 or CYP3A5 or CYP2C18 or CYP2E1 or CYP2J2 or CYP19A1 or CYP1B1 or CYP2C9 or CYP2C8 or CYP1A1 or CYP1A2 or CYP4B1 or CYP2U1 or CYP3A4 or CYP3A7 or CYP2C19 or CYP2S1 or CYP4F11 or CYP4Z1 or CYP4F12 or CYP4X1 or CYP4F8 or CYP2B6 or CYP2F1 or CYP2A13 or CYP2A7 or CYP2A6 or CYP3A7-CYP3A51P | -
MAR00940 | arachidonate + H+ + NADPH + O2 → 19(S)-HETE + H2O + NADP+ | cytosol | 1.14.14.1 | CYP3A43 or CYP2D6 or CYP3A5 or CYP2C18 or CYP2E1 or CYP2J2 or CYP19A1 or CYP1B1 or CYP2C9 or CYP2C8 or CYP1A1 or CYP1A2 or CYP4B1 or CYP2U1 or CYP3A4 or CYP3A7 or CYP2C19 or CYP2S1 or CYP4F11 or CYP4Z1 or CYP4F12 or CYP4X1 or CYP4F8 or CYP2B6 or CYP2F1 or CYP2A13 or CYP2A7 or CYP2A6 | -
MAR00941 | arachidonate + H+ + NADPH + O2 → 20-hydroxy-arachidonate + H2O + NADP+ | cytosol | 1.14.15.3 | CYP4A22 or CYP4A11 | - Closed in the default model.
MAR00942 | arachidonate + H+ + NADPH + O2 → 5,6-EET + H2O + NADP+ | cytosol | 1.14.14.1 | CYP3A43 or CYP2D6 or CYP3A5 or CYP2C18 or CYP2E1 or CYP2J2 or CYP19A1 or CYP1B1 or CYP2C9 or CYP2C8 or CYP1A1 or CYP1A2 or CYP4B1 or CYP2U1 or CYP3A4 or CYP3A7 or CYP2C19 or CYP2S1 or CYP4F11 or CYP4Z1 or CYP4F12 or CYP4X1 or CYP4F8 or CYP2B6 or CYP2F1 or CYP2A13 or CYP2A7 or CYP2A6 | - Closed in the default model.
MAR00945 | 5,6-EET + H2O → 5,6-DHET | cytosol | 3.3.2.9, 3.3.2.10 | EPHX2 or EPHX1 | -
MAR00943 | arachidonate + FADH2 + O2 → 5,6-EET + FAD + H2O | cytosol | 1.14.14.1 | CYP3A43 or CYP2D6 or CYP3A5 or CYP2C18 or CYP2E1 or CYP2J2 or CYP19A1 or CYP1B1 or CYP2C9 or CYP2C8 or CYP1A1 or CYP1A2 or CYP4B1 or CYP2U1 or CYP3A4 or CYP3A7 or CYP2C19 or CYP2S1 or CYP4F11 or CYP4Z1 or CYP4F12 or CYP4X1 or CYP4F8 or CYP2B6 or CYP2F1 or CYP2A13 or CYP2A7 or CYP2A6 or CYP3A7-CYP3A51P | 8651708 Closed in the default model.
MAR00944 | arachidonate + FADH2 + O2 → 5,6-EET + FAD + H2O | endoplasmic reticulum | 1.14.14.1 | CYP3A43 or CYP2D6 or CYP3A5 or CYP2C18 or CYP2E1 or CYP2J2 or CYP19A1 or CYP1B1 or CYP2C9 or CYP2C8 or CYP1A1 or CYP1A2 or CYP4B1 or CYP2U1 or CYP3A4 or CYP3A7 or CYP2C19 or CYP2S1 or CYP4F11 or CYP4Z1 or CYP4F12 or CYP4X1 or CYP4F8 or CYP2B6 or CYP2F1 or CYP2A13 or CYP2A7 or CYP2A6 or CYP3A7-CYP3A51P | 8651708
MAR00946 | arachidonate + H+ + NADPH + O2 → 8,9-EET + H2O + NADP+ | cytosol | 1.14.14.1 | CYP3A43 or CYP2D6 or CYP3A5 or CYP2C18 or CYP2E1 or CYP2J2 or CYP19A1 or CYP1B1 or CYP2C9 or CYP2C8 or CYP1A1 or CYP1A2 or CYP4B1 or CYP2U1 or CYP3A4 or CYP3A7 or CYP2C19 or CYP2S1 or CYP4F11 or CYP4Z1 or CYP4F12 or CYP4X1 or CYP4F8 or CYP2B6 or CYP2F1 or CYP2A13 or CYP2A7 or CYP2A6 | - Closed in the default model.
MAR00949 | 8,9-EET + H2O → 8,9-DHET | cytosol | 3.3.2.9, 3.3.2.10 | EPHX2 or EPHX1 | -
MAR00947 | arachidonate + FADH2 + O2 → 8,9-EET + FAD + H2O | cytosol | 1.14.14.1 | CYP3A43 or CYP2D6 or CYP3A5 or CYP2C18 or CYP2E1 or CYP2J2 or CYP19A1 or CYP1B1 or CYP2C9 or CYP2C8 or CYP1A1 or CYP1A2 or CYP4B1 or CYP2U1 or CYP3A4 or CYP3A7 or CYP2C19 or CYP2S1 or CYP4F11 or CYP4Z1 or CYP4F12 or CYP4X1 or CYP4F8 or CYP2B6 or CYP2F1 or CYP2A13 or CYP2A7 or CYP2A6 or CYP3A7-CYP3A51P | 8651708 Closed in the default model.
MAR00948 | arachidonate + FADH2 + O2 → 8,9-EET + FAD + H2O | endoplasmic reticulum | 1.14.14.1 | CYP3A43 or CYP2D6 or CYP3A5 or CYP2C18 or CYP2E1 or CYP2J2 or CYP19A1 or CYP1B1 or CYP2C9 or CYP2C8 or CYP1A1 or CYP1A2 or CYP4B1 or CYP2U1 or CYP3A4 or CYP3A7 or CYP2C19 or CYP2S1 or CYP4F11 or CYP4Z1 or CYP4F12 or CYP4X1 or CYP4F8 or CYP2B6 or CYP2F1 or CYP2A13 or CYP2A7 or CYP2A6 or CYP3A7-CYP3A51P | 8651708
MAR00950 | arachidonate + H+ + NADPH + O2 → 11,12-EET + H2O + NADP+ | cytosol | 1.14.14.1 | CYP3A43 or CYP2D6 or CYP3A5 or CYP2C18 or CYP2E1 or CYP2J2 or CYP19A1 or CYP1B1 or CYP2C9 or CYP2C8 or CYP1A1 or CYP1A2 or CYP4B1 or CYP2U1 or CYP3A4 or CYP3A7 or CYP2C19 or CYP2S1 or CYP4F11 or CYP4Z1 or CYP4F12 or CYP4X1 or CYP4F8 or CYP2B6 or CYP2F1 or CYP2A13 or CYP2A7 or CYP2A6 | - Closed in the default model.
MAR00953 | 11,12-EET + H2O → 11,12-DHET | cytosol | 3.3.2.9, 3.3.2.10 | EPHX2 or EPHX1 | -
MAR01065 | 11,12-EET + ATP + CoA + 2 H2O + NAD+ + O2 → 9,10-epoxy-(6Z,12Z)-octadecadienoic acid + acetyl-CoA + AMP + H2O2 + NADH + PPi | cytosol | 1.1.1.35, 1.3.3.6, 2.3.1.154, 2.3.1.16, 3.1.2.2, 4.2.1.17, 5.1.99.4, 6.2.1.- | ACAA1 or HSD17B10 or HADHA or ACOX3 or ACOT7 or ACOT8 or ACOT2 or ECHS1 or SLC27A1 or HSD17B4 or BAAT or HADHB or HADH or SLC27A2 or SLC27A3 or AASDH or ACOX1 or ACSF2 or SLC27A4 or ACAA2 or ACSF3 or ACOT4 or ACOT1 or AMACR | -
MAR01066 | 9,10-epoxy-(6Z,12Z)-octadecadienoic acid + ATP + CoA + 2 H2O + NAD+ + O2 → 7,8-epoxy-(4Z,10Z)-hexadecadienoic acid + acetyl-CoA + AMP + 2 H+ + H2O2 + NADH + PPi | cytosol | 1.1.1.35, 1.3.3.6, 2.3.1.154, 2.3.1.16, 3.1.2.2, 4.2.1.17, 5.1.99.4, 6.2.1.- | ACAA1 or HSD17B10 or HADHA or ACOX3 or ACOT7 or ACOT8 or ACOT2 or ECHS1 or SLC27A1 or HSD17B4 or BAAT or HADHB or HADH or SLC27A2 or SLC27A3 or AASDH or ACOX1 or ACSF2 or SLC27A4 or ACAA2 or ACSF3 or ACOT4 or ACOT1 or AMACR | -
MAR01067 | 7,8-epoxy-(4Z,10Z)-hexadecadienoic acid + ATP + CoA + 2 H2O + NAD+ + O2 → 5,6-epoxy-(8Z)-tetradecenoic acid + acetyl-CoA + AMP + H2O2 + NADH + PPi | cytosol | 1.1.1.35, 1.3.3.6, 2.3.1.154, 2.3.1.16, 3.1.2.2, 4.2.1.17, 5.1.99.4, 6.2.1.- | ACAA1 or HSD17B10 or HADHA or ACOX3 or ACOT7 or ACOT8 or ACOT2 or ECHS1 or SLC27A1 or HSD17B4 or BAAT or HADHB or HADH or SLC27A2 or SLC27A3 or AASDH or ACOX1 or ACSF2 or SLC27A4 or ACAA2 or ACSF3 or ACOT4 or ACOT1 or AMACR | -
MAR00951 | arachidonate + FADH2 + O2 → 11,12-EET + FAD + H2O | cytosol | 1.14.14.1 | CYP3A43 or CYP2D6 or CYP3A5 or CYP2C18 or CYP2E1 or CYP2J2 or CYP19A1 or CYP1B1 or CYP2C9 or CYP2C8 or CYP1A1 or CYP1A2 or CYP4B1 or CYP2U1 or CYP3A4 or CYP3A7 or CYP2C19 or CYP2S1 or CYP4F11 or CYP4Z1 or CYP4F12 or CYP4X1 or CYP4F8 or CYP2B6 or CYP2F1 or CYP2A13 or CYP2A7 or CYP2A6 or CYP3A7-CYP3A51P | 8651708 Closed in the default model.
MAR00954 | arachidonate + H+ + NADPH + O2 → 14,15-EET + H2O + NADP+ | cytosol | 1.14.14.1 | CYP3A43 or CYP2D6 or CYP3A5 or CYP2C18 or CYP2E1 or CYP2J2 or CYP19A1 or CYP1B1 or CYP2C9 or CYP2C8 or CYP1A1 or CYP1A2 or CYP4B1 or CYP2U1 or CYP3A4 or CYP3A7 or CYP2C19 or CYP2S1 or CYP4F11 or CYP4Z1 or CYP4F12 or CYP4X1 or CYP4F8 or CYP2B6 or CYP2F1 or CYP2A13 or CYP2A7 or CYP2A6 | - Closed in the default model.
MAR00957 | 14,15-EET + H2O → 14,15-DHET | cytosol | 3.3.2.9, 3.3.2.10 | EPHX2 or EPHX1 | -
MAR01068 | 14,15-EET + ATP + CoA + 2 H2O + NAD+ + O2 → 12,13-epoxy-(6Z,9Z)-octadecadienoic acid + acetyl-CoA + AMP + H2O2 + NADH + PPi | cytosol | 1.1.1.35, 1.3.3.6, 2.3.1.154, 2.3.1.16, 3.1.2.2, 4.2.1.17, 5.1.99.4, 6.2.1.- | ACAA1 or HSD17B10 or HADHA or ACOX3 or ACOT7 or ACOT8 or ACOT2 or ECHS1 or SLC27A1 or HSD17B4 or BAAT or HADHB or HADH or SLC27A2 or SLC27A3 or AASDH or ACOX1 or ACSF2 or SLC27A4 or ACAA2 or ACSF3 or ACOT4 or ACOT1 or AMACR | -
MAR01069 | 12,13-epoxy-(6Z,9Z)-octadecadienoic acid + ATP + CoA + 2 H2O + NAD+ + O2 → 10,11-epoxy-(4Z,7Z)-hexadecadienoic acid + acetyl-CoA + AMP + 2 H+ + H2O2 + NADH + PPi | cytosol | 1.1.1.35, 1.3.3.6, 2.3.1.154, 2.3.1.16, 3.1.2.2, 4.2.1.17, 5.1.99.4, 6.2.1.- | ACAA1 or HSD17B10 or HADHA or ACOX3 or ACOT7 or ACOT8 or ACOT2 or ECHS1 or SLC27A1 or HSD17B4 or BAAT or HADHB or HADH or SLC27A2 or SLC27A3 or AASDH or ACOX1 or ACSF2 or SLC27A4 or ACAA2 or ACSF3 or ACOT4 or ACOT1 or AMACR | -
MAR01070 | 10,11-epoxy-(4Z,7Z)-hexadecadienoic acid + ATP + CoA + H+ + 2 H2O + NAD+ + O2 → 8,9-epoxy-(5Z)-tetradecenoic acid + acetyl-CoA + AMP + H2O2 + NADH + PPi | cytosol | 1.1.1.35, 1.3.3.6, 2.3.1.154, 2.3.1.16, 3.1.2.2, 4.2.1.17, 5.1.99.4, 6.2.1.- | ACAA1 or HSD17B10 or HADHA or ACOX3 or ACOT7 or ACOT8 or ACOT2 or ECHS1 or SLC27A1 or HSD17B4 or BAAT or HADHB or HADH or SLC27A2 or SLC27A3 or AASDH or ACOX1 or ACSF2 or SLC27A4 or ACAA2 or ACSF3 or ACOT4 or ACOT1 or AMACR | -
MAR00955 | arachidonate + FADH2 + O2 → 14,15-EET + FAD + H2O | cytosol | 1.14.14.1 | CYP3A43 or CYP2D6 or CYP3A5 or CYP2C18 or CYP2E1 or CYP2J2 or CYP19A1 or CYP1B1 or CYP2C9 or CYP2C8 or CYP1A1 or CYP1A2 or CYP4B1 or CYP2U1 or CYP3A4 or CYP3A7 or CYP2C19 or CYP2S1 or CYP4F11 or CYP4Z1 or CYP4F12 or CYP4X1 or CYP4F8 or CYP2B6 or CYP2F1 or CYP2A13 or CYP2A7 or CYP2A6 or CYP3A7-CYP3A51P | 8651708 Closed in the default model.
MAR00956 | arachidonate + FADH2 + O2 → 14,15-EET + FAD + H2O | endoplasmic reticulum | 1.14.14.1 | CYP3A43 or CYP2D6 or CYP3A5 or CYP2C18 or CYP2E1 or CYP2J2 or CYP19A1 or CYP1B1 or CYP2C9 or CYP2C8 or CYP1A1 or CYP1A2 or CYP4B1 or CYP2U1 or CYP3A4 or CYP3A7 or CYP2C19 or CYP2S1 or CYP4F11 or CYP4Z1 or CYP4F12 or CYP4X1 or CYP4F8 or CYP2B6 or CYP2F1 or CYP2A13 or CYP2A7 or CYP2A6 or CYP3A7-CYP3A51P | 8651708
MAR00958 | arachidonate + O2 → 5(S)-HPETE | cytosol | 1.13.11.34 | ALOX5 | 3118366, 3164719, 3006030 Closed in the default model.
MAR00959 | 5(S)-HPETE → H2O + leukotriene A4 | cytosol | 1.13.11.34 | ALOX5 | 3164719, 3118366, 3006030 Closed in the default model.
MAR00960 | 5(S)-HPETE + 2 GSH → 5(S)-HETE + GSSG + H2O | cytosol | 1.11.1.9 | GPX7 or PRDX6 or GPX8 or GPX4 or GPX2 or GPX6 or GPX3 or GPX5 or GPX1 | - Closed in the default model.
MAR00961 | 5(S)-HETE + 2 H+ + O2 → H2O + leukotriene B4 | cytosol | 1.13.11.31 | ALOX12 | 1326548, 7929234
Carbonyl Reductase (NADPH) | leukotriene B4 + NADP+ ⇌ 5-oxo-12-HETE + H+ + NADPH | cytosol | 1.1.1.184 | CBR1 or CBR3 | 1326548, 7929234
MAR00979 | 5-oxo-12-HETE ⇌ 5-oxo-6-trans-LTB4 | cytosol | - | - | 1326548, 7929234
Leukotriene-B4 20-Monooxygenase | H+ + leukotriene B4 + NADPH + O2 → 5,12,20-TriHETE + H2O + NADP+ | cytosol | 1.14.13.30 | - | 10224163, 2377602, 9837935
MAR00969 | 5(S)-HETE + H+ + NADPH + O2 → 20-hydroxy-5S-HETE + H2O + NADP+ | cytosol | 1.14.13.30 | CYP4F11 or CYP4F22 or CYP4F2 or CYP4F8 or CYP4F3 | 7929234, 1326548
MAR00971 | 5(S)-HETE + 2 H+ + O2 → 5,15-DiHETE + H2O | cytosol | 1.13.11.34 | ALOX5 | 1326548, 7929234
MAR00973 | 5(S)-HETE + NADP+ → 5-oxo-ETE + H+ + NADPH | cytosol | 1.1.1.184 | DHRS4 or CBR1 or CBR3 | 1326548, 7929234 Closed in the default model.
MAR00976 | 5-oxo-ETE + 2 H+ + O2 → 5-oxo-12-HETE + H2O | cytosol | 1.13.11.31 | ALOX12 | 7929234, 1326548 Closed in the default model.
Arachidonate 12-Lipoxygenase | 2 5-oxo-ETE + O2 → 2 5-oxo-12-HETE | cytosol | 1.13.11.31 | ALOX12 | 1326548, 7929234 Closed in the default model.
MAR00963 | 5(S)-HPETE + 2 GSH → 5(S)-HETE + GSSG + H2O | mitochondria | 1.11.1.9 | GPX7 or PRDX6 or GPX8 or GPX4 or GPX2 or GPX6 or GPX3 or GPX5 or GPX1 | -
MAR00964 | 5(S)-HETE + 2 H+ + O2 → H2O + leukotriene B4 | mitochondria | 1.13.11.31 | ALOX12 | 1326548, 7929234
Carbonyl Reductase (NADPH) | leukotriene B4 + NADP+ → H+ + NADPH + 5-oxo-12-HETE | mitochondria | 1.1.1.184 | DHRS4 | 1326548, 7929234 Closed in the default model.
Carbonyl Reductase (NADPH) | 5(S)-HETE + NADP+ → H+ + NADPH + 5-oxo-ETE | mitochondria | 1.1.1.184 | DHRS4 | 1326548, 7929234 Closed in the default model.
Arachidonate 12-Lipoxygenase | O2 + 2 5-oxo-ETE → 2 5-oxo-12-HETE | mitochondria | 1.13.11.31 | - | 1326548, 7929234 Closed in the default model.
MAR00967 | 5(S)-HETE + 2 H+ + O2 → H2O + leukotriene B4 | endoplasmic reticulum | 1.13.11.31 | ALOX12 | 1326548, 7929234 Closed in the default model.
MAR00980 | 5,12-DiHETE + NADP+ → 5-oxo-12-HETE + H+ + NADPH | cytosol | 1.1.1.184 | DHRS4 or CBR1 or CBR3 | 7929234, 1326548 Closed in the default model.
MAR00981 | 5,12-DiHETE + H+ + NADPH + O2 → 5,12,20-TriHETE + H2O + NADP+ | cytosol | 1.14.13.30 | CYP4F11 or CYP4F22 or CYP4F2 or CYP4F8 or CYP4F3 | 9837935, 2377602, 10224163 Closed in the default model.
MAR00983 | arachidonate + O2 → 15(S)-HPETE | cytosol | 1.13.11.33 | ALOX15 or ALOX15B | - Closed in the default model.
MAR00991 | 15(S)-HPETE ⇌ 15H-11,12-EETA | cytosol | 1.14.14.1 | CYP3A43 or CYP2D6 or CYP3A5 or CYP2C18 or CYP2E1 or CYP2J2 or CYP19A1 or CYP1B1 or CYP2C9 or CYP2C8 or CYP1A1 or CYP1A2 or CYP4B1 or CYP2U1 or CYP3A4 or CYP3A7 or CYP2C19 or CYP2S1 or CYP4F11 or CYP4Z1 or CYP4F12 or CYP4X1 or CYP4F8 or CYP2B6 or CYP2F1 or CYP2A13 or CYP2A7 or CYP2A6 | -
MAR00992 | 11,12,15-THETA ⇌ 15H-11,12-EETA + H2O | cytosol | 1.14.14.1 | CYP3A43 or CYP2D6 or CYP3A5 or CYP2C18 or CYP2E1 or CYP2J2 or CYP19A1 or CYP1B1 or CYP2C9 or CYP2C8 or CYP1A1 or CYP1A2 or CYP4B1 or CYP2U1 or CYP3A4 or CYP3A7 or CYP2C19 or CYP2S1 or CYP4F11 or CYP4Z1 or CYP4F12 or CYP4X1 or CYP4F8 or CYP2B6 or CYP2F1 or CYP2A13 or CYP2A7 or CYP2A6 | -
MAR00993 | 11h-14,15-EETA ⇌ 15(S)-HPETE | cytosol | 1.14.14.1 | CYP3A43 or CYP2D6 or CYP3A5 or CYP2C18 or CYP2E1 or CYP2J2 or CYP19A1 or CYP1B1 or CYP2C9 or CYP2C8 or CYP1A1 or CYP1A2 or CYP4B1 or CYP2U1 or CYP3A4 or CYP3A7 or CYP2C19 or CYP2S1 or CYP4F11 or CYP4Z1 or CYP4F12 or CYP4X1 or CYP4F8 or CYP2B6 or CYP2F1 or CYP2A13 or CYP2A7 or CYP2A6 | -
MAR01015 | 15(S)-HPETE + O2 → 5,6-epoxytetraene + H2O2 | cytosol | 1.13.11.34 | ALOX5 | 9870464, 11323741 Closed in the default model.
MAR01020 | 5,6-epoxytetraene + H2O ⇌ lipoxin B4 | cytosol | 3.3.2.9, 3.3.2.10 | EPHX2 or EPHX1 | 11323741, 9870464
MAR01025 | 5,6-epoxytetraene + H2O → lipoxin A4 | cytosol | 3.3.2.9, 3.3.2.10 | EPHX2 or EPHX1 | 9870464, 11323741 Closed in the default model.
MAR00985 | arachidonate + O2 → 15(S)-HPETE | nucleus | 1.13.11.33 | ALOX15 or ALOX15B | -
MAR01011 | 14,15-DiHETE ⇌ 15(S)-HPETE | nucleus | 1.13.11.31 | ALOX12 | 10224163
MAR01016 | 15(S)-HPETE + O2 → 5,6-epoxytetraene + H2O2 | nucleus | 1.13.11.34 | ALOX5 | 9870464, 11323741 Closed in the default model.
MAR01021 | 5,6-epoxytetraene + H2O ⇌ lipoxin B4 | nucleus | 3.3.2.9, 3.3.2.10 | EPHX2 or EPHX1 | 11323741, 9870464
MAR01026 | 5,6-epoxytetraene + H2O ⇌ lipoxin A4 | nucleus | 3.3.2.9, 3.3.2.10 | EPHX2 or EPHX1 | 9870464, 11323741
MAR00986 | arachidonate + O2 → 15(S)-HPETE | endoplasmic reticulum | 1.13.11.33 | ALOX15 or ALOX15B | -
MAR01017 | 15(S)-HPETE + O2 → 5,6-epoxytetraene + H2O2 | endoplasmic reticulum | 1.13.11.34 | ALOX5 | 9870464, 11323741
MAR01022 | 5,6-epoxytetraene + H2O ⇌ lipoxin B4 | endoplasmic reticulum | 3.3.2.9, 3.3.2.10 | EPHX2 or EPHX1 | 11323741, 9870464
MAR01027 | 5,6-epoxytetraene + H2O ⇌ lipoxin A4 | endoplasmic reticulum | 3.3.2.9, 3.3.2.10 | EPHX2 or EPHX1 | 9870464, 11323741
MAR00994 | 11,14,15-THETA ⇌ 11h-14,15-EETA + H2O | cytosol | 1.14.14.1 | CYP3A43 or CYP2D6 or CYP3A5 or CYP2C18 or CYP2E1 or CYP2J2 or CYP19A1 or CYP1B1 or CYP2C9 or CYP2C8 or CYP1A1 or CYP1A2 or CYP4B1 or CYP2U1 or CYP3A4 or CYP3A7 or CYP2C19 or CYP2S1 or CYP4F11 or CYP4Z1 or CYP4F12 or CYP4X1 or CYP4F8 or CYP2B6 or CYP2F1 or CYP2A13 or CYP2A7 or CYP2A6 | -
MAR00995 | arachidonate + H+ + NADPH + O2 → 15(R)-HETE + H2O + NADP+ | cytosol | 1.14.99.1 | PTGS2 or PTGS1 | -
MAR00998 | 15(R)-HETE + O2 → (5S,6S)-epoxy-(15R)-hydroxy-ETE + H2O | cytosol | 1.13.11.34 | ALOX5 | 11323741, 11323741, 9870464
MAR01002 | (5S,6S)-epoxy-(15R)-hydroxy-ETE + H2O ⇌ 15-epi-lipoxin A4 | cytosol | 3.3.2.9, 3.3.2.10 | EPHX2 or EPHX1 | 11323741, 9870464, 11323741
MAR01006 | (5S,6S)-epoxy-(15R)-hydroxy-ETE + H2O ⇌ 15-epi-lipoxin B4 | cytosol | 3.3.2.9, 3.3.2.10 | EPHX2 or EPHX1 | 11323741, 11323741, 9870464
MAR00997 | arachidonate + H+ + NADPH + O2 → 15(R)-HETE + H2O + NADP+ | endoplasmic reticulum | 1.14.99.1 | PTGS2 or PTGS1 | -
MAR01000 | 15(R)-HETE + O2 → (5S,6S)-epoxy-(15R)-hydroxy-ETE + H2O | endoplasmic reticulum | 1.13.11.34 | ALOX5 | 11323741, 11323741, 9870464
MAR01004 | (5S,6S)-epoxy-(15R)-hydroxy-ETE + H2O ⇌ 15-epi-lipoxin A4 | endoplasmic reticulum | 3.3.2.9, 3.3.2.10 | EPHX2 or EPHX1 | 11323741, 9870464, 11323741
MAR01008 | (5S,6S)-epoxy-(15R)-hydroxy-ETE + H2O ⇌ 15-epi-lipoxin B4 | endoplasmic reticulum | 3.3.2.9, 3.3.2.10 | EPHX2 or EPHX1 | 11323741, 11323741, 9870464
MAR01010 | 14,15-DiHETE → 15(S)-HPETE | cytosol | 1.13.11.31 | ALOX12 | 10224163 Closed in the default model.
MAR01013 | 14,15-DiHETE + 2 H+ + O2 → H2O + lipoxin B4 | cytosol | 1.13.11.34 | ALOX5 | 9870464, 11323741
MAR01014 | 14,15-DiHETE + 2 H+ + O2 → H2O + lipoxin B4 | nucleus | 1.13.11.34 | ALOX5 | 9870464, 11323741
MAR01029 | arachidonate + O2 → 12(S)-HPETE | cytosol | 1.13.11.31 | ALOX12 | - Closed in the default model.
MAR01037 | 12(S)-HPETE + 2 GSH → 12(S)-HETE + GSSG + H2O | cytosol | 1.13.11.31 | ALOX12 | -
MAR01040 | 12(S)-HETE + NADP+ → 12-oxoETE + H+ + NADPH | cytosol | - | - | -
MAR01071 | 12(S)-HETE + H+ + NADPH + O2 → 12,20-diHETE + H2O + NADP+ | cytosol | 1.14.13.30 | CYP4F11 or CYP4F22 or CYP4F2 or CYP4F8 or CYP4F3 | 3040745
MAR01073 | 12(S)-HETE + 2 H+ + O2 → 11,12-dihydroxy-(5E,7E,9E,14Z)-eicosatetraenoate + H2O | cytosol | 1.13.11.31 | ALOX12 | -
MAR01074 | 12(S)-HETE + H+ + NADH ⇌ 12-hetre + NAD+ | cytosol | 1.3.1.- | PTGR1 or HSD17B12 or TECRL | -
MAR01075 | 12(S)-HETE + 2 H+ + O2 → H2O + leukotriene B4 | cytosol | 1.13.11.34 | ALOX5 | 9837935, 2377602, 10224163 Closed in the default model.
MAR01041 | 12(S)-HPETE ⇌ hepoxilin B3 | cytosol | 5.4.4.- | - | -
MAR01042 | H2O + hepoxilin B3 ⇌ trioxilin B3 | cytosol | - | - | -
MAR01043 | 12(S)-HPETE ⇌ hepoxilin A3 | cytosol | 1.11.1.9 | GPX7 or PRDX6 or GPX8 or GPX4 or GPX2 or GPX6 or GPX3 or GPX5 or GPX1 | 9837935, 3942774, 2377602, 10224163
MAR01050 | GSH + hepoxilin A3 ⇌ hepoxilin A3-c | cytosol | 2.5.1.18 | MGST1 or GSTO2 or GSTP1 or MGST2 or GSTT2 or GSTZ1 or GSTT2B or GSTM1 or GSTM5 or GSTM3 or MGST3 or PTGES or GSTO1 or HPGDS or GSTM4 or GSTA4 or GSTA3 or GSTA5 or GSTK1 or GSTM2 or GSTA1 or GSTA2 | 9755286
MAR01055 | H2O + hepoxilin A3 ⇌ trioxilin A3 | cytosol | 3.3.2.9, 3.3.2.10 | EPHX2 or EPHX1 | 3942774
MAR01059 | H+ + hepoxilin A3 + NADPH + O2 → 20-OH-hepoxilin A3 + H2O + NADP+ | cytosol | 1.14.13.30 | CYP4F11 or CYP4F22 or CYP4F2 or CYP4F8 or CYP4F3 | 9837935, 2377602, 10224163
MAR01030 | arachidonate + O2 → 12(S)-HPETE | extracellular | 1.13.11.31 | ALOX12 | - Closed in the default model.
MAR01045 | 12(S)-HPETE ⇌ hepoxilin A3 | extracellular | 1.11.1.9 | GPX7 or PRDX6 or GPX8 or GPX4 or GPX2 or GPX6 or GPX3 or GPX5 or GPX1 | 9837935, 3942774, 2377602, 10224163
MAR01033 | arachidonate + O2 → 12(S)-HPETE | endoplasmic reticulum | 1.13.11.31 | ALOX12 | -
MAR01039 | 12(S)-HPETE + 2 GSH → 12(S)-HETE + GSSG + H2O | endoplasmic reticulum | 1.13.11.31 | ALOX12 | -
MAR01072 | 12(S)-HETE + H+ + NADPH + O2 → 12,20-diHETE + H2O + NADP+ | endoplasmic reticulum | 1.14.13.30 | CYP4F11 or CYP4F22 or CYP4F2 or CYP4F8 or CYP4F3 | 3040745
MAR01077 | 12(S)-HETE + 2 H+ + O2 → H2O + leukotriene B4 | endoplasmic reticulum | 1.13.11.34 | ALOX5 | 9837935, 2377602, 10224163 Closed in the default model.
MAR01049 | 12(S)-HPETE ⇌ hepoxilin A3 | endoplasmic reticulum | 1.11.1.9 | GPX7 or PRDX6 or GPX8 or GPX4 or GPX2 or GPX6 or GPX3 or GPX5 or GPX1 | 9837935, 3942774, 2377602, 10224163
MAR01057 | H2O + hepoxilin A3 ⇌ trioxilin A3 | endoplasmic reticulum | 3.3.2.9, 3.3.2.10 | EPHX2 or EPHX1 | 3942774
MAR01061 | H+ + hepoxilin A3 + NADPH + O2 → 20-OH-hepoxilin A3 + H2O + NADP+ | endoplasmic reticulum | 1.14.13.30 | CYP4F11 or CYP4F22 or CYP4F2 or CYP4F8 or CYP4F3 | 9837935, 2377602, 10224163
MAR01062 | arachidonate + O2 → 8(S)-HPETE | cytosol | 1.13.11.31 | ALOX12 | -
MAR01063 | 8(S)-HPETE + 2 GSH → 8(S)-HETE + GSSG + H2O | cytosol | 1.13.11.31 | ALOX12 | -
MAR01064 | arachidonate + O2 → (11R)-HPETE | cytosol | 1.13.11.31 | ALOX12 | -
MAR03015 | arachidonyl-CoA + H2O → arachidonate + CoA + H+ | peroxisome | 3.1.2.2, 3.1.2.22 | ACOT7 or ACOT2 or PPT1 or BAAT or ACOT4 or ACOT1 or ACOT6 or PPT2 or EGFL8 | 10092594, 6151837 Closed in the default model.
MAR00987 | arachidonate + O2 → 15(S)-HPETE | peroxisome | 1.13.11.33 | ALOX15 or ALOX15B | -
MAR01018 | 15(S)-HPETE + O2 → 5,6-epoxytetraene + H2O2 | peroxisome | 1.13.11.34 | ALOX5 | 9870464, 11323741
MAR01023 | 5,6-epoxytetraene + H2O ⇌ lipoxin B4 | peroxisome | 3.3.2.9, 3.3.2.10 | EPHX2 or EPHX1 | 11323741, 9870464
MAR01028 | 5,6-epoxytetraene + H2O ⇌ lipoxin A4 | peroxisome | 3.3.2.9, 3.3.2.10 | EPHX2 or EPHX1 | 9870464, 11323741
MAR00996 | arachidonate + H+ + NADPH + O2 → 15(R)-HETE + H2O + NADP+ | peroxisome | 1.14.99.1 | PTGS2 or PTGS1 | -
MAR00999 | 15(R)-HETE + O2 → (5S,6S)-epoxy-(15R)-hydroxy-ETE + H2O | peroxisome | 1.13.11.34 | ALOX5 | 11323741, 11323741, 9870464
MAR01003 | (5S,6S)-epoxy-(15R)-hydroxy-ETE + H2O ⇌ 15-epi-lipoxin A4 | peroxisome | 3.3.2.9, 3.3.2.10 | EPHX2 or EPHX1 | 11323741, 9870464, 11323741
MAR01007 | (5S,6S)-epoxy-(15R)-hydroxy-ETE + H2O ⇌ 15-epi-lipoxin B4 | peroxisome | 3.3.2.9, 3.3.2.10 | EPHX2 or EPHX1 | 11323741, 11323741, 9870464
MAR01034 | arachidonate + O2 → 12(S)-HPETE | peroxisome | 1.13.11.31 | ALOX12 | -
MAR01048 | 12(S)-HPETE ⇌ hepoxilin A3 | peroxisome | 1.11.1.9 | GPX7 or PRDX6 or GPX8 or GPX4 or GPX2 or GPX6 or GPX3 or GPX5 or GPX1 | 9837935, 3942774, 2377602, 10224163
MAR01054 | GSH + hepoxilin A3 ⇌ hepoxilin A3-c | peroxisome | 2.5.1.18 | MGST1 or GSTO2 or GSTP1 or MGST2 or GSTT2 or GSTZ1 or GSTT2B or GSTM1 or GSTM5 or GSTM3 or MGST3 or PTGES or GSTO1 or HPGDS or GSTM4 or GSTA4 or GSTA3 or GSTA5 or GSTK1 or GSTM2 or GSTA1 or GSTA2 | 9755286
MAR01058 | H2O + hepoxilin A3 ⇌ trioxilin A3 | peroxisome | 3.3.2.9, 3.3.2.10 | EPHX2 or EPHX1 | 3942774